Cardiolipin Biosynthesis CL(i-15:0/22:0/22:0/i-22:0) (SMP0339830)

Organism: Mus musculus
Category: Metabolite Pathway / Metabolic

Summary
Cardiolipin (CL) is an important component of the inner mitochondrial membrane where it constitutes about 20% of the total lipid composition. It is essential for the optimal function of numerous enzymes that are involved in mitochondrial energy metabolism (Wikipedia). Cardiolipin biosynthesis occurs mainly in the mitochondria, but there also exists an alternative synthesis route for CDP-diacylglycerol that takes place in the endoplasmic reticulum. This second route may supplement this pathway. All membrane-localized enzymes are coloured dark green in the image. First, dihydroxyacetone phosphate (or glycerone phosphate) from glycolysis is used by the cytosolic enzyme glycerol-3-phosphate dehydrogenase [NAD(+)] to synthesize sn-glycerol 3-phosphate. Second, the mitochondrial outer membrane enzyme glycerol-3-phosphate acyltransferase esterifies an acyl-group to the sn-1 position of sn-glycerol 3-phosphate to form 1-acyl-sn-glycerol 3-phosphate (lysophosphatidic acid or LPA). Third, the enzyme 1-acyl-sn-glycerol-3-phosphate acyltransferase converts LPA into phosphatidic acid (PA or 1,2-diacyl-sn-glycerol 3-phosphate) by esterifying an acyl-group to the sn-2 position of the glycerol backbone. PA is then transferred to the inner mitochondrial membrane to continue cardiolipin synthesis. Fourth, magnesium-dependent phosphatidate cytidylyltransferase catalyzes the conversion of PA into CDP-diacylglycerol. Fifth, CDP-diacylglycerol--glycerol-3-phosphate 3-phosphatidyltransferase synthesizes phosphatidylglycerophosphate (PGP). Sixth, phosphatidylglycerophosphatase and protein-tyrosine phosphatase dephosphorylates PGP to form phosphatidylglycerol (PG). Last, cardiolipin synthase catalyzes the synthesis of cardiolipin by transferring a phosphatidyl group from a second CDP-diacylglycerol to PG. It requires a divalent metal cation cofactor.

References
PMID 3027100, PMID 3755721, PMID 3015943, PMID 1721057, PMID 16682971, PMID 16141072